peptidoglycan maturation (meso-diaminopimelate containing) in an organism or community that the file does not name
Subsystem of Oscillatoria-nigro-viridis (paromita98/RECONSTRUCTION-OF-GENOME-SCALE-METABOLIC-MODEL), a genome-scale metabolic model of an organism or community that the file does not name. It holds 10 reactions and 2 genes.

reaction | equation | compartment | EC | gene rule | PMID
rxn08892_c0: murein D,D-carboxypeptidase (murein5p5p) (periplasm) | H2O + two linked disacharide pentapeptide murein units (uncrosslinked, middle of chain) ⇌ D-Alanine + two linked disacharide pentapeptide and tetrapeptide murein units (uncrosslinked, middle of chain) | cytosol | 3.4.16.4 | NC_019729_1_3663741_3662089 or NC_019729_1_6447987_6449618 | -
rxn08890_c0: murein D,D-carboxypeptidase (murein5px4p) (periplasm) | D-Alanine + two disacharide linked murein units, tetrapeptide corsslinked tetrapeptide (A2pm->D-ala) (middle of chain) → H2O + two disacharide linked murein units, pentapeptide crosslinked tetrapeptide (A2pm->D-ala) (middle of chain) | cytosol | 3.4.16.4 | NC_019729_1_3663741_3662089 or NC_019729_1_6447987_6449618 | -
rxn08926_c0: murein L,D-carboxypeptidase (murein5px4p) (periplasm) | H2O + two disacharide linked murein units, pentapeptide crosslinked tetrapeptide (A2pm->D-ala) (middle of chain) ⇌ Ala-Ala + two disacharide linked murein units, tripeptide crosslinked tetrapeptide (A2pm->D-ala) (middle of chain) | cytosol | 3.4.17.13 | - | -
rxn08928_c0: murein L,D-carboxypeptidase (murein5p5p) (periplasm) | H2O + two linked disacharide pentapeptide murein units (uncrosslinked, middle of chain) ⇌ Ala-Ala + two linked disacharide pentapeptide and tripeptide murein units (uncrosslinked, middle of chain) | cytosol | 3.4.17.13 | - | -
rxn08894_c0: murein D,D-carboxypeptidase (murein5p3p) (periplasm) | H2O + two linked disacharide pentapeptide and tripeptide murein units (uncrosslinked, middle of chain) ⇌ D-Alanine + two linked disacharide tetrapeptide and tripeptide murein units (uncrosslinked, middle of chain) | cytosol | 3.4.16.4 | NC_019729_1_3663741_3662089 or NC_019729_1_6447987_6449618 | -
rxn08891_c0: murein D,D-carboxypeptidase (murein5px4px4p) (periplasm) | D-Alanine + three disacharide linked murein units (tetrapeptide crosslinked tetrapeptide (A2pm->D-ala) & tetrapeptide corsslinked tetrapeptide (A2pm->D-ala)) (middle of chain) → H2O + three disacharide linked murein units (pentapeptide crosslinked tetrapeptide (A2pm->D-ala) tetrapeptide corsslinked tetrapeptide (A2pm->D-ala)) (middle of chain) | cytosol | 3.4.16.4 | NC_019729_1_3663741_3662089 or NC_019729_1_6447987_6449618 | -
rxn08893_c0: murein D,D-carboxypeptidase (murein5p4p) (periplasm) | H2O + two linked disacharide pentapeptide and tetrapeptide murein units (uncrosslinked, middle of chain) ⇌ D-Alanine + two linked disacharide tetrapeptide murein units (uncrosslinked, middle of chain) | cytosol | 3.4.16.4 | NC_019729_1_3663741_3662089 or NC_019729_1_6447987_6449618 | -
rxn08927_c0: murein L,D-carboxypeptidase (murein4p4p) (periplasm) | H2O + two linked disacharide tetrapeptide murein units (uncrosslinked, middle of chain) ⇌ D-Alanine + two linked disacharide tetrapeptide and tripeptide murein units (uncrosslinked, middle of chain) | cytosol | 3.4.17.13 | - | -
rxn08929_c0: murein L,D-carboxypeptidase (murein4p3p) (periplasm) | H2O + two linked disacharide tetrapeptide and tripeptide murein units (uncrosslinked, middle of chain) ⇌ D-Alanine + two linked disacharide tripeptide murein units (uncrosslinked, middle of chain) | cytosol | 3.4.17.13 | - | -
rxn08930_c0: murein L,D-carboxypeptidase (murein5px3p) (periplasm) | H2O + two disacharide linked murein units, pentapeptide corsslinked tripeptide (A2pm->A2pm) (middle of chain) → Ala-Ala + two disacharide linked murein units, tripeptide crosslinked tripeptide (A2pm->A2pm) (middle of chain) | cytosol | 3.4.17.13 | - | -

Genes: NC_019729_1_3663741_3662089, NC_019729_1_6447987_6449618